KBase model GCF_000155735.2: Propanoate metabolism
Organism: Octadecabacter arcticus 238
6 reactions and 7 genes.
The model file names no subsystems; reactions are grouped by the subsystem or pathway that their identifiers have in BiGG, VMH, KEGG or MetaCyc, so a group may be only a fragment of its pathway.

1. 2-Methyl-3-oxopropanoate:NAD+ oxidoreductase (CoA-propanoylating) (rxn00671_c0), EC 1.2.1.27
   NAD + CoA + 3-Oxo-2-methylpropanoate ⇌ NADH + CO2 + Propionyl-CoA  (cytosol)
   Genes: OA238_RS06440
   KEGG R00922

2. Propanoate:CoA ligase (ADP-forming) (rxn00669_c0), EC 6.2.1.13
   ATP + CoA + Propionate ⇌ ADP + Phosphate + Propionyl-CoA  (cytosol)
   Genes: OA238_RS13785 and OA238_RS18260 and OA238_RS10875 and OA238_RS26210
   KEGG R00920

3. (2S,3R)-3-hydroxybutane-1,2,3-tricarboxylate pyruvate-lyase (succinate-forming) (rxn00289_c0), EC 4.1.3.30
   Methylisocitrate ⇌ Pyruvate + Succinate  (cytosol)
   Genes: OA238_RS04385
   KEGG R00409

4. ATP:propanoate adenylyltransferase (rxn00986_c0), EC 6.2.1.1, 6.2.1.17
   PPi + Propionyladenylate → ATP + Propionate  (cytosol)
   Genes: OA238_RS13785 and OA238_RS18260 and OA238_RS10875 and OA238_RS26210
   KEGG R01354

5. ATP:propanoate phosphotransferase (rxn00985_c0), EC 2.7.2.1, 2.7.2.15
   ATP + Propionate ⇌ ADP + Propionyl phosphate  (cytosol)
   Genes: OA238_RS19725
   KEGG R01353

6. Propionyladenylate:CoA propionyltransferase (rxn00675_c0), EC 6.2.1.1, 6.2.1.17
   CoA + Propionyladenylate → AMP + H+ + Propionyl-CoA  (cytosol)
   Genes: OA238_RS13785 and OA238_RS18260 and OA238_RS10875 and OA238_RS26210
   KEGG R00926